One subsystem of Path2Models BMID000000142627, a genome-scale metabolic model of Psychromonas sp. CNPT3: 23 reactions and 26 genes.
The model assigns no subsystems; reactions are grouped by the KEGG pathway of their KEGG reaction, so a group may be only a fragment of its pathway. Arrows are two-way because the pipeline did not curate directions.

1. selenophosphate:L-seryl-tRNASec selenium transferase, EC 2.9.1.1
   H(+) + phosphate + L-selenocysteinyl-tRNA(Sec) ⇌ selenophosphate + L-seryl-tRNA(Sec)  (intracellular)
   Genes: PCNPT3_12195

2. L-serine:tRNASec ligase (AMP-forming), EC 6.1.1.11
   H(+) + ATP + L-serine + tRNA(Sec) ⇌ diphosphate(3-) + AMP + L-seryl-tRNA(Sec)  (intracellular)
   Genes: PCNPT3_05650

3. L-glutamate:tRNA(Glu) ligase (AMP-forming), EC 6.1.1.17, 6.1.1.24
   ATP + L-glutamate + tRNA(Glu) ⇌ diphosphate(3-) + AMP + L-glutamyl-tRNA(Glu)  (intracellular)
   Genes: PCNPT3_04510

4. L-Isoleucine:tRNA(Ile) ligase (AMP-forming), EC 6.1.1.5
   H(+) + diphosphate(3-) + AMP + L-isoleucyl-tRNA(Ile) ⇌ L-isoleucine zwitterion + ATP + tRNA(Ile)  (intracellular)
   Genes: PCNPT3_02060

5. L-Asparagine:tRNA(Asn) ligase (AMP-forming), EC 6.1.1.22
   H(+) + diphosphate(3-) + AMP + Asn-tRNA(Asn) ⇌ L-asparagine zwitterion + ATP + tRNA(Asn)  (intracellular)
   Genes: PCNPT3_06020

6. L-Histidine:tRNA(His) ligase (AMP-forming), EC 6.1.1.21
   H(+) + diphosphate(3-) + AMP + L-histidyl-tRNA(His) ⇌ L-histidine zwitterion + ATP + tRNA(His)  (intracellular)
   Genes: PCNPT3_03610

7. L-Phenylalanine:tRNA(Ala) ligase (AMP-forming), EC 6.1.1.20
   H(+) + diphosphate(3-) + AMP + L-phenylalanyl-tRNA(Phe) ⇌ ATP + tRNA(Phe) + L-phenylalanine  (intracellular)
   Genes: PCNPT3_04365 or PCNPT3_04370

8. L-Arginine:tRNA(Arg) ligase (AMP-forming), EC 6.1.1.19
   2 H(+) + diphosphate(3-) + AMP + Arg-tRNA(Arg) ⇌ ATP + L-argininium(1+) + tRNA(Arg)  (intracellular)
   Genes: PCNPT3_00300

9. L-Glutamine:tRNA(Gln) ligase (AMP-forming), EC 6.1.1.18
   H(+) + diphosphate(3-) + AMP + Gln-tRNA(Gln) ⇌ ATP + L-glutamine zwitterion + tRNA(Gln)  (intracellular)
   Genes: PCNPT3_11135

10. L-Cysteine:tRNA(Cys) ligase (AMP-forming), EC 6.1.1.16
   H(+) + ATP + L-cysteine zwitterion + tRNA(Cys) ⇌ diphosphate(3-) + AMP + L-cysteinyl-tRNA(Cys)  (intracellular)
   Genes: PCNPT3_06545

11. glycine:tRNA(Gly) ligase (AMP-forming), EC 6.1.1.14
   H(+) + diphosphate(3-) + AMP + glycyl-tRNA(Gly) ⇌ glycine + ATP + tRNA(Gly)  (intracellular)
   Genes: PCNPT3_00035 or PCNPT3_00040

12. L-Aspartate:tRNA(Asp) ligase (AMP-forming), EC 6.1.1.12, 6.1.1.23
   ATP + L-aspartate(1-) + tRNA(Asp) ⇌ diphosphate(3-) + AMP + L-aspartyl-tRNA(Asn)  (intracellular)
   Genes: PCNPT3_09445

13. L-Serine:tRNA(Ser) ligase (AMP-forming), EC 6.1.1.11
   H(+) + diphosphate(3-) + AMP + L-seryl-tRNA(Ser) ⇌ ATP + L-serine + tRNA(Ser)  (intracellular)
   Genes: PCNPT3_05650

14. L-Methionine:tRNAMet ligase (AMP-forming), EC 6.1.1.10
   H(+) + diphosphate(3-) + AMP + Met-tRNA(Met) ⇌ ATP + L-methionine zwitterion + tRNA(Met)  (intracellular)
   Genes: PCNPT3_04880

15. L-Valine:tRNAVal ligase (AMP-forming), EC 6.1.1.9
   H(+) + diphosphate(3-) + AMP + L-valyl-tRNA(Val) ⇌ L-valine zwitterion + ATP + tRNA(Val)  (intracellular)
   Genes: PCNPT3_02680

16. L-Alanine:tRNA(Ala) ligase (AMP-forming), EC 6.1.1.7
   H(+) + diphosphate(3-) + AMP + Ala-tRNA(Ala) ⇌ ATP + L-alanine zwitterion + tRNA(Ala)  (intracellular)
   Genes: PCNPT3_11805

17. L-Lysine:tRNALys ligase (AMP-forming), EC 6.1.1.6
   H(+) + ATP + L-lysinium(1+) + MNXM95609 ⇌ diphosphate(3-) + AMP + L-lysyl-tRNA(Lys)  (intracellular)
   Genes: PCNPT3_02035 or PCNPT3_11920

18. L-Leucine:tRNA(Leu) ligase (AMP-forming), EC 6.1.1.4
   H(+) + diphosphate(3-) + AMP + Leu-tRNA(Leu) ⇌ L-leucine zwitterion + ATP + tRNA(Leu)  (intracellular)
   Genes: PCNPT3_03740

19. L-Threonine:tRNA(Thr) ligase (AMP-forming), EC 6.1.1.3
   H(+) + diphosphate(3-) + AMP + L-threonyl-tRNA(Thr) ⇌ L-threonine zwitterion + ATP + tRNA(Thr)  (intracellular)
   Genes: PCNPT3_05155

20. L-Tryptophan -tRNA(Trp) ligase (AMP-forming), EC 6.1.1.2
   H(+) + diphosphate(3-) + AMP + L-tryptophyl-tRNA(Trp) ⇌ ATP + tRNA(Trp) + L-tryptophan zwitterion  (intracellular)
   Genes: PCNPT3_04915 or PCNPT3_12675

21. L-Tyrosine:tRNA(Tyr) ligase (AMP-forming), EC 6.1.1.1
   H(+) + diphosphate(3-) + AMP + L-tyrosyl-tRNA(Tyr) ⇌ ATP + L-tyrosine zwitterion + tRNA(Tyr)  (intracellular)
   Genes: PCNPT3_08835

22. L-proline:tRNA(Pro) ligase (AMP-forming), EC 6.1.1.15
   H(+) + diphosphate(3-) + AMP + L-prolyl-tRNA(Pro) ⇌ L-proline + ATP + tRNA(Pro)  (intracellular)
   Genes: PCNPT3_02370

23. 10-Formyltetrahydrofolate:L-methionyl-tRNA N-formyltransferase, EC 2.1.2.9
   (6S)-5,6,7,8-tetrahydrofolate + N-formylmethionyl-tRNA(fMet) ⇌ 10-formyltetrahydrofolate(2-) + Met-tRNA(Met)  (intracellular)
   Genes: PCNPT3_00690

Subsystem: Aminoacyl-tRNA biosynthesis